seed:Isoprenoid Biosynthesis/AcetylCoA to AcetoacetylCoA in Pseudomonas putida KT2440
Subsystem of Pseudomonas putida KT2440 (brsynth/rptools), a genome-scale metabolic model of Pseudomonas putida KT2440. It holds 11 reactions and 11 genes.

1. R1D0E6BA2, EC 2.2.1.7
   H(+) + pyruvate + D-glyceraldehyde 3-phosphate → CO2 + 1-deoxy-D-xylulose 5-phosphate  (cytoplasm)
   Genes: DXS_PSEPK

2. R44EABFA5, EC 1.1.1.267
   H(+) + NADPH + 1-deoxy-D-xylulose 5-phosphate → 2-C-methyl-D-erythritol 4-phosphate + NADP(+)  (cytoplasm)
   Genes: DXR_PSEPK

3. RA5E05149, EC 2.7.7.60
   H(+) + 2-C-methyl-D-erythritol 4-phosphate + CTP → diphosphate + 4-CDP-2-C-methyl-D-erythritol  (cytoplasm)
   Genes: ISPD_PSEPK

4. R6DC5ED65, EC 2.7.1.148
   4-CDP-2-C-methyl-D-erythritol + ATP → H(+) + 4-CDP-2-C-methyl-D-erythritol 2-phosphate + ADP  (cytoplasm)
   Genes: ISPE_PSEPK

5. R870CDBC7, EC 4.6.1.12
   4-CDP-2-C-methyl-D-erythritol 2-phosphate → 2-C-methyl-D-erythritol 2,4-cyclic diphosphate + CMP  (cytoplasm)
   Genes: ISPF_PSEPK

6. R43732CB3_1, EC 2.3.1.9
   CoA + acetoacetyl-CoA → 2 acetyl-CoA  (cytoplasm)
   Genes: FADA_PSEPK or Q88KS4_PSEPK

7. R43732CB3_2, EC 2.3.1.9
   CoA + acetoacetyl-CoA ⇌ 2 acetyl-CoA  (cytoplasm)
   Genes: Q88L84_PSEPK

8. R4D22A370, EC 5.3.3.2
   dimethylallyl diphosphate ⇌ isopentenyl diphosphate  (cytoplasm)
   Genes: Q88QC9_PSEPK

9. R4E5FD3D5, EC 2.5.1.10
   (2E)-geranyl diphosphate + isopentenyl diphosphate → diphosphate + (2E,6E)-farnesyl diphosphate  (cytoplasm)
   Genes: Q88QG6_PSEPK

10. RBCEFD4FC, EC 2.5.1.1
   dimethylallyl diphosphate + isopentenyl diphosphate → (2E)-geranyl diphosphate + diphosphate  (cytoplasm)
   Genes: Q88QG6_PSEPK

11. R5BA06EDB, EC 1.17.1.2
   H(+) + NADH + (2E)-4-hydroxy-3-methylbut-2-enyl diphosphate → H2O + NAD(+) + isopentenyl diphosphate  (cytoplasm)
   Genes: ISPH_PSEPK

Genes: DXS_PSEPK, FADA_PSEPK, Q88KS4_PSEPK, Q88L84_PSEPK, DXR_PSEPK, Q88QC9_PSEPK, Q88QG6_PSEPK, ISPH_PSEPK, ISPE_PSEPK, ISPF_PSEPK, ISPD_PSEPK